phosphopantothenate biosynthesis I in an organism or community that the file does not name
Subsystem of PJ (cumbof/muODE), a genome-scale metabolic model of an organism or community that the file does not name. It holds 6 reactions and 3 genes.

reaction | equation | compartment | EC | gene rule | PMID
rxn00905_c0: 2-dehydropantoate formaldehyde-lyase (3-methyl-2-oxobutanoate-forming) | Formaldehyde + 3-Methyl-2-oxobutanoate => 2-Dehydropantoate | cytosol | 2.1.2.11 | CP102285_1_1747 | -
rxn00912_c0: 5,10-Methylenetetrahydrofolate:3-methyl-2-oxobutanoate hydroxymethyltransferase | H2O + 5-10-Methylenetetrahydrofolate + 3-Methyl-2-oxobutanoate <=> Tetrahydrofolate + 2-Dehydropantoate | cytosol | 2.1.2.11 | CP102285_1_1747 | -
rxn01791_c0: (R)-Pantoate:beta-alanine ligase (AMP-forming) | ATP + beta-Alanine + Pantoate => PPi + 2 H+ + AMP + PAN | cytosol | 6.3.2.1 | CP102285_1_506 | -
rxn12510_c0: ATP:pantothenate 4'-phosphotransferase | ATP + PAN => H+ + ADP + 4-phosphopantothenate | cytosol | 2.7.1.33 | CP102285_1_468 | -
rxn02128_c0: ATP:pantothenate 4'-phosphotransferase | ATP + Pantetheine => H+ + ADP + Phosphopantetheine | cytosol | 2.7.1.33 | CP102285_1_468 | -
rxn03047_c0: ATP:pantothenate 4'-phosphotransferase | ATP + N-Pantothenoylcysteine => H+ + ADP + (R)-4'-Phosphopantothenoyl-L-cysteine | cytosol | 2.7.1.33 | CP102285_1_468 | -